One subsystem of 272563.120 (emmamglass/PATHGENN), a genome-scale metabolic model of Clostridioides difficile 630: 6 reactions and 3 genes.
The model file names no subsystems; reactions are grouped by the subsystem or pathway that their identifiers have in BiGG, VMH, KEGG or MetaCyc, so a group may be only a fragment of its pathway.
Identifiers like cdf:CD630_22060 are KEGG genes, often of other species, which seem to stand in for this genome's matching genes.

- 3-Oxo-2-methylpropanoate + H2O + NAD <-> Methylmalonate + NADH + 2 H+ in the cytosol. (S)-Methylmalonate semialdehyde:NAD+ oxidoreductase (EC 1.2.1.3), encoded by cdf:CD630_22060.
- Isovaleryl-CoA + FAD <-> Dimethylacryloyl-CoA + FADH2 in the cytosol. Isovaleryl-Coa Dehydrogenase (EC 1.3.8.4, 1.3.99.10, 1.3.99.3), encoded by psyt:DSAG12_01122.
- 4MOP + TPP + H+ <-> 3-Methyl-1-hydroxybutyl-TPP + CO2 in the cytosol. 3-methyl-2-oxobutanoate dehydrogenase, 4-Methyl-2-oxopentanoate transforming (EC 1.2.4.4), encoded by vbs:EGM51_15505.
- 3MOP + TPP + H+ <-> 2-Methyl-1-hydroxybutyl-TPP + CO2 in the cytosol. 3-methyl-2-oxobutanoate dehydrogenase, 3-Methyl-2-oxopentanoate transforming (EC 1.2.4.4), encoded by vbs:EGM51_15505.
- 2-Methyl-1-hydroxypropyl-TPP + Lipoamide <-> TPP + S-(2-Methylpropionyl)-dihydrolipoamide in the cytosol. 3-methyl-2-oxobutanoate dehydrogenase, 2-Methyl-1-hydroxypropyl-ThPP transforming (EC 1.2.4.4), encoded by vbs:EGM51_15505.
- TPP + H+ + 3-Methyl-2-oxobutanoate <-> CO2 + 2-Methyl-1-hydroxypropyl-TPP in the cytosol. 3-methyl-2-oxobutanoate dehydrogenase (EC 1.2.4.4), encoded by vbs:EGM51_15505.

Subsystem: Valine, leucine and isoleucine degradation